Glycine, serine and threonine metabolism in an organism or community that the file does not name
Subsystem of SRR9205540.asm1 (Gibbons-Lab/2021_microbiome_course_data), a genome-scale metabolic model of an organism or community that the file does not name. It holds 7 reactions and 9 genes.
The model file names no subsystems; reactions are grouped by the subsystem or pathway that their identifiers have in BiGG, VMH, KEGG or MetaCyc, so a group may be only a fragment of its pathway.

1. CHOLD3
   Choline + NADP+ => Betaine aldehyde + H+ + NADPH  (cytosol)
   Genes: k141_19_87 or k141_42_211

2. Betaine-aldehyde dehydrogenase (BETALDHx), EC 1.2.1.8
   Betaine aldehyde + H2O + NAD+ => Glycine betaine + 2 H+ + NADH  (cytosol)

3. Glycine-cleavage complex (GCCa), EC 1.4.4.2
   Glycine + H+ + Lipoylprotein S2X => S Aminomethyldihydrolipoylprotein CH6NS2X + CO2  (cytosol)
   Genes: k141_44_262 or (k141_19_208 and k141_44_262) or (k141_44_262 and k141_44_323) or (k141_17_172 and k141_44_262 and k141_44_323)

4. 2-Oxobutanoate dehydrogenase, cytosolic (OBDHc)
   2-Oxobutanoate + CoA + NAD+ => CO2 + NADH + Propanoyl-CoA  (cytosol)
   Genes: k141_17_172 or k141_64_1

5. SERDA
   L-Serine => 2-aminoprop-2-enoate + H2O + H+  (cytosol)
   Genes: k141_19_159

6. APDH
   2-aminoprop-2-enoate + H2O + H+ => Ammonium + Pyruvate  (cytosol)

7. Serine racemase (SERR), EC 5.1.1.10, 5.1.1.18
   L-Serine <=> D-Serine  (cytosol)
   Genes: k141_65_40

Genes: k141_19_87, k141_42_211, k141_44_262, k141_19_208, k141_44_323, k141_17_172, k141_64_1, k141_19_159, k141_65_40